SRR9275330.asm1 (Gibbons-Lab/2021_microbiome_course_data): Alternate Carbon and Nitrogen source, Amines and Polyamines Metabolism
Organism: an organism or community that the file does not name
12 reactions and 1 gene.
The model file names no subsystems; reactions are grouped by the subsystem or pathway that their identifiers have in BiGG, VMH, KEGG or MetaCyc, so a group may be only a fragment of its pathway.

- Betaine aldehyde + H2O + NADP+ -> Glycine betaine + 2 H+ + NADPH in the cytosol. Betaine-aldehyde dehydrogenase (EC 1.2.1.8), no gene assigned. Rhea 30067, 30068; KEGG R02566; MetaNetX MNXR96238.
- Choline sulfate + H2O -> Choline + H+ + Sulfate in the cytosol. CHOLINE-SULFATASE-RXN (EC 3.1.6.6), no gene assigned. Rhea 20820, 20821; KEGG R01028; MetaNetX MNXR96704.
- Creatine cytosol + H2O -> Sarcosine + Urea in the cytosol. Creatinase, no gene assigned.
- O2 + Sarcosine + 5,6,7,8-Tetrahydrofolate -> Glycine + Hydrogen peroxide + 5,10-Methylenetetrahydrofolate in the cytosol. Sarcosine oxidase  tetrahydrofolate dependent, no gene assigned.
- L-Carnitine + NAD+ -> 3 dehydrocarnitine + H+ + NADH in the cytosol. Carnitine 3 dehydrogenase, no gene assigned.
- 3 dehydrocarnitine + Succinyl-CoA -> 3 dehydrocarnitine coenzyme A + Succinate in the cytosol. 3 oxoacid CoA transferase  Succinyl CoA dehydrocarnitine, no gene assigned.
- CoA + 3 dehydrocarnitine coenzyme A <-> Acetyl-CoA + Glycine betaine coenzyme A in the cytosol. Glycine betaine CoA C acetyltransferase, no gene assigned.
- Glycine betaine coenzyme A + H2O -> CoA + Glycine betaine + H+ in the cytosol. Glycine betaine CoA thioesterase, no gene assigned.
- Creatinine + H2O + H+ -> N Methylhydantoin + Ammonium in the cytosol. Creatinine iminohydrolase, encoded by k141_25_120.
- ATP + 2 H2O + N Methylhydantoin -> N Carbamoylsarcosine + ADP + 2 H+ + Phosphate in the cytosol. N methylhydantoinase  ATP hydrolysing, no gene assigned.
- N Carbamoylsarcosine + H2O + 2 H+ -> CO2 + Ammonium + Sarcosine in the cytosol. N carbamoylsarcosine amidohydrolase, no gene assigned.
- Gamma-glutamyl-gamma-butyraldehyde + H2O + NAD+ <-> Gamma-glutamyl-gamma aminobutyric acid + 2 H+ + NADH in the cytosol. Gamma glutamyl gamma aminobutyric acid dehydrogenase, no gene assigned.